Ascorbate and aldarate metabolism in an organism or community that the file does not name
Subsystem of HOT1A3_Union_nogap_model_SEED_model (wosnat/HOT1A3-model), a genome-scale metabolic model of an organism or community that the file does not name. It holds 6 reactions and 7 genes.
The model file names no subsystems; reactions are grouped by the subsystem or pathway that their identifiers have in BiGG, VMH, KEGG or MetaCyc, so a group may be only a fragment of its pathway.

1. UDP-glucuronate glucuronohydrolase, EC 2.4.1.17, 3.2.1.-
   H2O + UDPglucuronate <-> UDP + Glucuronate  (cytosol_0)
   Genes: ACZ81_RS05035

2. galactarate hydro lyase 5 dehydro 4 deoxy D glucarate forming, EC 4.2.1.42
   D-Mucic acid -> H2O + 5-Dehydro-4-deoxy-D-glucarate  (cytosol_0)
   Genes: ACZ81_RS17040 or ACZ81_RS13705

3. D-Glucuronolactone:NAD+ oxidoreductase, EC 1.2.1.3
   2 H2O + NAD + Glucurone -> NADH + 3 H+ + D-Glucarate  (cytosol_0)
   Genes: ACZ81_RS02375

4. rxn07493, EC 2.7.7.-, 2.7.7.69
   Phosphate + H+ + GDP-L-galactose <-> GDP + L-Galactose 1-phosphate  (cytosol_0)
   Genes: ACZ81_RS04530

5. rxn07489, EC 3.1.3.-, 3.1.3.93
   H2O + L-Galactose 1-phosphate -> Phosphate + H+ + L-Galactose  (cytosol_0)
   Genes: ACZ81_RS15125

6. 2-Dehydro-3-deoxy-L-arabinonate hydro-lyase, EC 4.2.1.141, 4.2.1.43
   2-Dehydro-3-deoxy-L-pentonate -> H2O + 2,5-Dioxopentanoate  (cytosol_0)
   Genes: ACZ81_RS17155

Genes: ACZ81_RS05035, ACZ81_RS17040, ACZ81_RS13705, ACZ81_RS02375, ACZ81_RS15125, ACZ81_RS04530, ACZ81_RS17155